ecModel (SysBioChalmers/EnzymeConstrained_humanModels): Bile acid biosynthesis
Organism: Homo sapiens
154 reactions and 88 genes.
The model file names no subsystems; reactions are grouped by the subsystem or pathway that their identifiers have in BiGG, VMH, KEGG or MetaCyc, so a group may be only a fragment of its pathway.

1. (No1) (HMR_1581No1)
   cholesterol [endoplasmic reticulum] + H+ [endoplasmic reticulum] + NADPH [endoplasmic reticulum] + O2 [endoplasmic reticulum] + 0.0347222 prot_P22680 [extracellular] -> 7alpha-hydroxycholesterol [endoplasmic reticulum] + H2O [endoplasmic reticulum] + NADP+ [endoplasmic reticulum]
   Genes: CYP7A1

2. (No1) (HMR_1584No1)
   7alpha-hydroxycholesterol [endoplasmic reticulum] + NAD+ [endoplasmic reticulum] + 0.0015753 prot_Q9H2F3 [extracellular] -> 7alpha-hydroxycholest-4-en-3-one [endoplasmic reticulum] + H+ [endoplasmic reticulum] + NADH [endoplasmic reticulum]
   Genes: HSD3B7

3. (No1) (HMR_1589No1)
   7alpha-hydroxycholest-4-en-3-one [endoplasmic reticulum] + H+ [endoplasmic reticulum] + NADPH [endoplasmic reticulum] + O2 [endoplasmic reticulum] + 0.000614915 prot_Q9UNU6 [extracellular] -> 7alpha,12alpha-dihydroxycholest-4-en-3-one [endoplasmic reticulum] + H2O [endoplasmic reticulum] + NADP+ [endoplasmic reticulum]
   Genes: CYP8B1

4. (No1) (HMR_1590No1)
   7alpha-hydroxycholest-4-en-3-one [endoplasmic reticulum] + H+ [endoplasmic reticulum] + NADH [endoplasmic reticulum] + O2 [endoplasmic reticulum] + 0.000614915 prot_Q9UNU6 [extracellular] -> 7alpha,12alpha-dihydroxycholest-4-en-3-one [endoplasmic reticulum] + H2O [endoplasmic reticulum] + NAD+ [endoplasmic reticulum]
   Genes: CYP8B1

5. (No1) (HMR_1585No1)
   7alpha-hydroxycholesterol [endoplasmic reticulum] + NADP+ [endoplasmic reticulum] + 0.0015753 prot_Q9H2F3 [extracellular] -> 7alpha-hydroxycholest-4-en-3-one [endoplasmic reticulum] + H+ [endoplasmic reticulum] + NADPH [endoplasmic reticulum]
   Genes: HSD3B7

6. (No1) (HMR_1595No1)
   7alpha,12alpha-dihydroxycholest-4-en-3-one [cytosol] + H+ [cytosol] + NADPH [cytosol] + 0.0014245 prot_P51857 [extracellular] -> 7alpha,12alpha-dihydroxy-5beta-cholestan-3-one [cytosol] + NADP+ [cytosol]
   Genes: AKR1D1

7. (No1) (HMR_1598No1)
   7alpha,12alpha-dihydroxy-5beta-cholestan-3-one [cytosol] + H+ [cytosol] + NADH [cytosol] + 0.000661376 prot_P17516 [extracellular] -> 5beta-cholestan-3alpha,7alpha,12alpha-triol [cytosol] + NAD+ [cytosol]
   Genes: AKR1C4

8. (No1) (HMR_1604No1)
   5beta-cholestan-3alpha,7alpha,12alpha-triol [cytosol] + H+ [cytosol] + NADPH [cytosol] + O2 [cytosol] + 0.00380518 prot_Q02318 [extracellular] -> 5beta-cholestane-3alpha,7alpha,12alpha,26-tetrol [cytosol] + H2O [cytosol] + NADP+ [cytosol]
   Genes: CYP27A1

9. (No1) (HMR_1608No1)
   5beta-cholestane-3alpha,7alpha,12alpha,26-tetrol [cytosol] + NAD+ [cytosol] + 0.00380518 prot_Q02318 [extracellular] -> 3alpha,7alpha,12alpha-trihydroxy-5beta-cholestan-26-al [cytosol] + H+ [cytosol] + NADH [cytosol]
   Genes: CYP27A1

10. (No1) (HMR_1611No1)
   3alpha,7alpha,12alpha-trihydroxy-5beta-cholestan-26-al [cytosol] + H2O [cytosol] + NAD+ [cytosol] + 0.00380518 prot_Q02318 [extracellular] -> 3alpha,7alpha,12alpha-trihydroxy-5beta-cholestanate [cytosol] + H+ [cytosol] + NADH [cytosol]
   Genes: CYP27A1

11. (arm) (arm_HMR_1627)
   3alpha,7alpha,12alpha-trihydroxy-5beta-cholestanate + ATP + CoA -> pmet_HMR_1627  (cytosol)
   Genes: SLC27A5 or SLC27A2

12. (No1) (HMR_1803No1)
   3alpha,7alpha,12alpha-trihydroxy-5beta-cholestan-26-al [cytosol] + H+ [cytosol] + NADH [cytosol] + 0.00380518 prot_Q02318 [extracellular] -> 5beta-cholestane-3alpha,7alpha,12alpha,27-tetraol [cytosol] + NAD+ [cytosol]
   Genes: CYP27A1

13. (arm) (arm_HMR_1804)
   5beta-cholestane-3alpha,7alpha,12alpha,27-tetraol + H+ + NADPH + O2 -> pmet_HMR_1804  (cytosol)
   Genes: CYP2E1 or CYP27A1

14. (reversible) (No1) (HMR_1803_REVNo1)
   5beta-cholestane-3alpha,7alpha,12alpha,27-tetraol [cytosol] + NAD+ [cytosol] + 0.00380518 prot_Q02318 [extracellular] -> 3alpha,7alpha,12alpha-trihydroxy-5beta-cholestan-26-al [cytosol] + H+ [cytosol] + NADH [cytosol]
   Genes: CYP27A1

15. (arm) (arm_HMR_1599)
   7alpha,12alpha-dihydroxy-5beta-cholestan-3-one + H+ + NADPH -> pmet_HMR_1599  (cytosol)
   Genes: AKR1C2 or AKR1C1 or AKR1C3 or AKR1C4

16. (No1) (HMR_1605No1)
   5beta-cholestan-3alpha,7alpha,12alpha-triol [mitochondria] + H+ [mitochondria] + NADPH [mitochondria] + O2 [mitochondria] + 0.00380518 prot_Q02318 [extracellular] -> 5beta-cholestane-3alpha,7alpha,12alpha,26-tetrol [mitochondria] + H2O [mitochondria] + NADP+ [mitochondria]
   Genes: CYP27A1

17. (No1) (HMR_1609No1)
   5beta-cholestane-3alpha,7alpha,12alpha,26-tetrol [mitochondria] + NAD+ [mitochondria] + 0.00380518 prot_Q02318 [extracellular] -> 3alpha,7alpha,12alpha-trihydroxy-5beta-cholestan-26-al [mitochondria] + H+ [mitochondria] + NADH [mitochondria]
   Genes: CYP27A1

18. (No1) (HMR_1613No1)
   3alpha,7alpha,12alpha-trihydroxy-5beta-cholestan-26-al [mitochondria] + H+ [mitochondria] + NADH [mitochondria] + O2 [mitochondria] + 0.00380518 prot_Q02318 [extracellular] -> 3alpha,7alpha,12alpha-trihydroxy-5beta-cholestanate [mitochondria] + H2O [mitochondria] + NAD+ [mitochondria]
   Genes: CYP27A1

19. (No1) (HMR_1614No1)
   3alpha,7alpha,12alpha-trihydroxy-5beta-cholestan-26-al [mitochondria] + H+ [mitochondria] + NADPH [mitochondria] + O2 [mitochondria] + 0.00380518 prot_Q02318 [extracellular] -> 3alpha,7alpha,12alpha-trihydroxy-5beta-cholestanate [mitochondria] + H2O [mitochondria] + NADP+ [mitochondria]
   Genes: CYP27A1

20. (No1) (HMR_1610No1)
   5beta-cholestane-3alpha,7alpha,12alpha,26-tetrol [mitochondria] + NADP+ [mitochondria] + 0.00380518 prot_Q02318 [extracellular] -> 3alpha,7alpha,12alpha-trihydroxy-5beta-cholestan-26-al [mitochondria] + H+ [mitochondria] + NADPH [mitochondria]
   Genes: CYP27A1

21. (arm) (arm_HMR_1624)
   3alpha,7alpha,12alpha-trihydroxy-5beta-cholestanate + ATP + CoA -> pmet_HMR_1624  (endoplasmic reticulum)
   Genes: SLC27A5 or SLC27A2

22. (arm) (arm_HMR_1625)
   3alpha,7alpha,12alpha-trihydroxy-5beta-cholestanate + ATP + CoA -> pmet_HMR_1625  (peroxisome)
   Genes: SLC27A5 or SLC27A2

23. (No1) (HMR_1632No1)
   25(R)THCA-CoA [peroxisome] + 4.56121e-06 prot_Q9UHK6 [extracellular] -> 25(S)THCA-CoA [peroxisome]
   Genes: AMACR

24. (arm) (arm_HMR_1638)
   25(S)THCA-CoA + FADH2 + O2 -> pmet_HMR_1638  (peroxisome)
   Genes: ACOX3 or ACOX1

25. (arm) (arm_HMR_1639)
   25(S)THCA-CoA + O2 -> pmet_HMR_1639  (peroxisome)
   Genes: ACOX3 or ACOX1

26. (No1) (HMR_1635No1)
   25(R)THCA-CoA [mitochondria] + 4.56121e-06 prot_Q9UHK6 [extracellular] -> 25(S)THCA-CoA [mitochondria]
   Genes: AMACR

27. (arm) (arm_HMR_1637)
   25(S)THCA-CoA + O2 -> pmet_HMR_1637  (mitochondria)
   Genes: ACOX3 or ACOX1

28. (No1) (HMR_1642No1)
   3alpha,7alpha,12alpha-trihydroxy-5beta-cholest-24-enoyl-CoA [peroxisome] + H2O [peroxisome] + 3.85802e-09 prot_P51659 [extracellular] -> (24R,25R)3alpha,7alpha,12alpha,24-tetrahydroxy-5beta-cholestanoyl-CoA [peroxisome]
   Genes: HSD17B4

29. (arm) (arm_HMR_1646)
   (24R,25R)3alpha,7alpha,12alpha,24-tetrahydroxy-5beta-cholestanoyl-CoA + NAD+ -> pmet_HMR_1646  (peroxisome)
   Genes: EHHADH or HSD17B4

30. (arm) (arm_HMR_1652)
   3alpha,7alpha,12alpha-trihydroxy-5beta-24-oxocholestanoyl-CoA + CoA -> pmet_HMR_1652  (peroxisome)
   Genes: ACAA1 or SCP2 or MYO5B

31. (arm) (arm_HMR_1653)
   3alpha,7alpha,12alpha-trihydroxy-5beta-24-oxocholestanoyl-CoA + CoA -> pmet_HMR_1653  (mitochondria)
   Genes: ACAA1 or SCP2 or MYO5B

32. (arm) (arm_HMR_1659)
   ATP + choloyl-CoA + H2O -> pmet_HMR_1659  (cytosol)
   Genes: IDH3G or PDZD4 or ABCD1 or SLC6A8 or PNCK or DUSP9 or SSR4 or SRPK3 or BCAP31 or PLXNB3 or L1CAM

33. (No1) (HMR_1660No1)
   choloyl-CoA [cytosol] + H2O [cytosol] + 1.59642e-07 prot_O14734 [extracellular] -> cholate [cytosol] + CoA [cytosol]
   Genes: ACOT8

34. (No1) (HMR_1830No1)
   cholate [cytosol] + H2O [cytosol] + NADP+ [cytosol] + 0.00231481 prot_P22680 [extracellular] -> 3alpha,12alpha-dihydroxy-5beta-cholanate [cytosol] + H+ [cytosol] + NADPH [cytosol] + O2 [cytosol]
   Genes: CYP7A1

35. Glycodeoxycholate Amidohydrolase (HMR_1834), EC 3.5.1.24
   3alpha,12alpha-dihydroxy-5beta-cholanate + glycine -> glycodeoxycholate + H2O  (cytosol)
   Genes: SLC27A5 or SLC27A2

36. (reversible) (HMR_1834_REV), EC 3.5.1.24
   glycodeoxycholate + H2O -> 3alpha,12alpha-dihydroxy-5beta-cholanate + glycine  (cytosol)
   Genes: SLC27A5 or SLC27A2

37. (arm) (arm_HMR_1832)
   3alpha,12alpha-dihydroxy-5beta-cholanate + ATP + CoA -> pmet_HMR_1832  (cytosol)
   Genes: SLC27A5 or SLC27A2

38. (No1) (HMR_1670No1)
   choloyl-CoA [cytosol] + glycine [cytosol] + 8.41751e-07 prot_Q14032 [extracellular] -> CoA [cytosol] + glycocholate [cytosol]
   Genes: BAAT

39. (No1) (HMR_1722No1)
   chenodeoxycholoyl-CoA [cytosol] + glycine [cytosol] + 8.41751e-07 prot_Q14032 [extracellular] -> CoA [cytosol] + glycochenodeoxycholate [cytosol]
   Genes: BAAT

40. (reversible) (No1) (HMR_1844_REVNo1)
   ATP [cytosol] + glycine [cytosol] + lithocholate [cytosol] + 8.41751e-07 prot_Q14032 [extracellular] -> AMP [cytosol] + glycolithocholate [cytosol] + PPi [cytosol]
   Genes: BAAT

41. (No1) (HMR_1844No1)
   AMP [cytosol] + glycolithocholate [cytosol] + PPi [cytosol] + 8.41751e-07 prot_Q14032 [extracellular] -> ATP [cytosol] + glycine [cytosol] + lithocholate [cytosol]
   Genes: BAAT

42. (No1) (HMR_1838No1)
   H+ [cytosol] + lithocholate [cytosol] + NADPH [cytosol] + O2 [cytosol] + 2.17865e-05 prot_P08684 [extracellular] -> H2O [cytosol] + hyodeoxycholate [cytosol] + NADP+ [cytosol]
   Genes: CYP3A4

43. (No1) (HMR_1839No1)
   H+ [cytosol] + lithocholate [cytosol] + NADPH [cytosol] + O2 [cytosol] + 0.000614915 prot_Q9UNU6 [extracellular] -> 3alpha,12alpha-dihydroxy-5beta-cholanate [cytosol] + H2O [cytosol] + NADP+ [cytosol]
   Genes: CYP8B1

44. (reversible) (No1) (HMR_1841_REVNo1)
   ATP [cytosol] + lithocholate [cytosol] + taurine [cytosol] + 8.41751e-07 prot_Q14032 [extracellular] -> AMP [cytosol] + PPi [cytosol] + taurolithocholate [cytosol]
   Genes: BAAT

45. (No1) (HMR_1841No1)
   AMP [cytosol] + PPi [cytosol] + taurolithocholate [cytosol] + 8.41751e-07 prot_Q14032 [extracellular] -> ATP [cytosol] + lithocholate [cytosol] + taurine [cytosol]
   Genes: BAAT

46. HMR_3911, EC 1.8.1.3
   H+ + NADH + taurine -> H2O + hypotaurine + NAD+  (cytosol)
   Genes: GAD1 or GAD2 or CSAD

47. (reversible) (HMR_3911_REV), EC 1.8.1.3
   H2O + hypotaurine + NAD+ -> H+ + NADH + taurine  (cytosol)

48. (No1) (HMR_1668No1)
   choloyl-CoA [cytosol] + taurine [cytosol] + 8.41751e-07 prot_Q14032 [extracellular] -> CoA [cytosol] + taurocholate [cytosol]
   Genes: BAAT

49. (No1) (HMR_1723No1)
   chenodeoxycholoyl-CoA [cytosol] + taurine [cytosol] + 8.41751e-07 prot_Q14032 [extracellular] -> CoA [cytosol] + taurochenodeoxycholate [cytosol]
   Genes: BAAT

50. (reversible) (No1) (HMR_1835_REVNo1)
   deoxycholoyl-CoA [cytosol] + taurine [cytosol] + 8.41751e-07 prot_Q14032 [extracellular] -> CoA [cytosol] + taurodeoxycholate [cytosol]
   Genes: BAAT

51. (No1) (HMR_1835No1)
   CoA [cytosol] + taurodeoxycholate [cytosol] + 8.41751e-07 prot_Q14032 [extracellular] -> deoxycholoyl-CoA [cytosol] + taurine [cytosol]
   Genes: BAAT

52. (reversible) (arm) (arm_HMR_1832_REV)
   AMP + deoxycholoyl-CoA + PPi -> pmet_HMR_1832_REV  (cytosol)
   Genes: SLC27A5 or SLC27A2

53. (reversible) (No1) (HMR_4679_REVNo1)
   hypotaurine [cytosol] + 5.14403e-05 prot_Q96SZ5 [extracellular] -> cysteamine [cytosol] + O2 [cytosol]
   Genes: ADO

54. (No1) (HMR_4679No1)
   cysteamine [cytosol] + O2 [cytosol] + 5.14403e-05 prot_Q96SZ5 [extracellular] -> hypotaurine [cytosol]
   Genes: ADO

55. (No1) (HMR_1843No1)
   PAPS [cytosol] + taurolithocholate [cytosol] + 0.0103811 prot_Q06520 [extracellular] -> PAP [cytosol] + sulfotaurolithocholate [cytosol]
   Genes: SULT2A1

56. (reversible) (No1) (HMR_1843_REVNo1)
   PAP [cytosol] + sulfotaurolithocholate [cytosol] + 0.0103811 prot_Q06520 [extracellular] -> PAPS [cytosol] + taurolithocholate [cytosol]
   Genes: SULT2A1

57. (No1) (HMR_1846No1)
   glycolithocholate [cytosol] + PAPS [cytosol] + 0.0103811 prot_Q06520 [extracellular] -> H+ [cytosol] + PAP [cytosol] + sulfoglycolithocholate [cytosol]
   Genes: SULT2A1

58. (No1) (HMR_1662No1)
   choloyl-CoA [mitochondria] + H2O [mitochondria] + 1.59642e-07 prot_O14734 [extracellular] -> cholate [mitochondria] + CoA [mitochondria]
   Genes: ACOT8

59. (No1) (HMR_1663No1)
   choloyl-CoA [peroxisome] + H2O [peroxisome] + 1.59642e-07 prot_O14734 [extracellular] -> cholate [peroxisome] + CoA [peroxisome]
   Genes: ACOT8

60. (No1) (HMR_1673No1)
   7alpha-hydroxycholest-4-en-3-one [cytosol] + H+ [cytosol] + NADPH [cytosol] + 0.0014245 prot_P51857 [extracellular] -> 7alpha-hydroxy-5beta-cholestan-3-one [cytosol] + NADP+ [cytosol]
   Genes: AKR1D1

61. (No1) (HMR_1678No1)
   7alpha-hydroxy-5beta-cholestan-3-one [cytosol] + H+ [cytosol] + NADH [cytosol] + 0.000661376 prot_P17516 [extracellular] -> 5beta-cholestane-3alpha,7alpha-diol [cytosol] + NAD+ [cytosol]
   Genes: AKR1C4

62. (arm) (arm_HMR_1684)
   3alpha,7alpha-dihydroxy-5beta-cholestan-26-al + H+ + NADH -> pmet_HMR_1684  (cytosol)
   Genes: ADHFE1 or ADH6 or ADH1A or ADH7 or ADH1B or ADH5 or ADH4 or ADH1C

63. (No1) (HMR_1685No1)
   5beta-cholestane-3alpha,7alpha,26-triol [mitochondria] + NADP+ [mitochondria] + 0.00380518 prot_Q02318 [extracellular] -> 3alpha,7alpha-dihydroxy-5beta-cholestan-26-al [mitochondria] + H+ [mitochondria] + NADPH [mitochondria]
   Genes: CYP27A1

64. (No1) (HMR_1693No1)
   3alpha,7alpha-dihydroxy-5beta-cholestan-26-al [mitochondria] + H+ [mitochondria] + NADPH [mitochondria] + O2 [mitochondria] + 0.00380518 prot_Q02318 [extracellular] -> 3alpha,7alpha-dihydroxy-5beta-cholestanate [mitochondria] + H2O [mitochondria] + NADP+ [mitochondria]
   Genes: CYP27A1

65. (No1) (HMR_1687No1)
   5beta-cholestane-3alpha,7alpha-diol [mitochondria] + H+ [mitochondria] + NADPH [mitochondria] + O2 [mitochondria] + 0.00128008 prot_Q02318 [extracellular] -> 5beta-cholestane-3alpha,7alpha,27-triol [mitochondria] + H2O [mitochondria] + NADP+ [mitochondria]
   Genes: CYP27A1

66. (No1) (HMR_1689No1)
   5beta-cholestane-3alpha,7alpha,27-triol [mitochondria] + NAD+ [mitochondria] + 0.00380518 prot_Q02318 [extracellular] -> 3alpha,7alpha-dihydroxy-5beta-cholestan-27-al [mitochondria] + H+ [mitochondria] + NADH [mitochondria]
   Genes: CYP27A1

67. (No1) (HMR_1691No1)
   3alpha,7alpha-dihydroxy-5beta-cholestan-27-al [mitochondria] + H2O [mitochondria] + NADP+ [mitochondria] + 0.00380518 prot_Q02318 [extracellular] -> 3alpha,7alpha-dihydroxy-5beta-cholestanate [mitochondria] + H+ [mitochondria] + NADPH [mitochondria]
   Genes: CYP27A1

68. (arm) (arm_HMR_1692)
   3alpha,7alpha-dihydroxy-5beta-cholestan-26-al + H2O + NAD+ -> pmet_HMR_1692  (cytosol)
   Genes: ALDH3A2 or ALDH2 or ALDH1B1 or ALDH9A1 or ALDH7A1

69. (arm) (arm_HMR_1697)
   3alpha,7alpha-dihydroxy-5beta-cholestanate + ATP + CoA -> pmet_HMR_1697  (cytosol)
   Genes: SLC27A5 or SLC27A2

70. (arm) (arm_HMR_1699)
   3alpha,7alpha-dihydroxy-5beta-cholestanate + ATP + CoA -> pmet_HMR_1699  (endoplasmic reticulum)
   Genes: SLC27A5 or SLC27A2

71. (arm) (arm_HMR_1700)
   3alpha,7alpha-dihydroxy-5beta-cholestanate + ATP + CoA -> pmet_HMR_1700  (peroxisome)
   Genes: SLC27A5 or SLC27A2

72. (arm) (arm_HMR_1718)
   chenodeoxycholoyl-CoA + H2O -> pmet_HMR_1718  (cytosol)
   Genes: ACOT7 or ACOT2 or BAAT or ACOT4 or ACOT1 or ACOT6

73. (arm) (arm_HMR_1726)
   AMP + chenodeoxycholoyl-CoA + PPi -> pmet_HMR_1726  (cytosol)
   Genes: SLC27A5 or SLC27A2

74. (arm) (arm_HMR_1727)
   AMP + chenodeoxycholoyl-CoA + PPi -> pmet_HMR_1727  (endoplasmic reticulum)
   Genes: SLC27A5 or SLC27A2

75. (No1) (HMR_1730No1)
   H2O [cytosol] + sulfochenodeoxycholate [cytosol] + 4.28669e-05 prot_P08842 [extracellular] -> chenodiol [cytosol] + H+ [cytosol] + sulfate [cytosol]
   Genes: STS

76. (reversible) (arm) (arm_HMR_1726_REV)
   ATP + chenodiol + CoA -> pmet_HMR_1726_REV  (cytosol)
   Genes: SLC27A5 or SLC27A2

77. (No1) (HMR_1735No1)
   cholesterol [cytosol] + H+ [cytosol] + NADPH [cytosol] + O2 [cytosol] + 0.00252525 prot_Q9Y6A2 [extracellular] -> 24-hydroxycholesterol [cytosol] + H2O [cytosol] + NADP+ [cytosol]
   Genes: CYP46A1

78. (No1) (HMR_1737No1)
   24-hydroxycholesterol [cytosol] + H+ [cytosol] + NADPH [cytosol] + O2 [cytosol] + 0.000108085 prot_Q9NYL5 [extracellular] -> cholest-5-ene-3beta,7alpha,24(S)-triol [cytosol] + H2O [cytosol] + NADP+ [cytosol]
   Genes: CYP39A1

79. (No1) (HMR_1738No1)
   cholest-5-ene-3beta,7alpha,24(S)-triol [cytosol] + NAD+ [cytosol] + 0.0015753 prot_Q9H2F3 [extracellular] -> 4-cholesten-7alpha,24(S)-diol-3-one [cytosol] + H+ [cytosol] + NADH [cytosol]
   Genes: HSD3B7

80. (No1) (HMR_1739No1)
   4-cholesten-7alpha,24(S)-diol-3-one [cytosol] + H+ [cytosol] + NADPH [cytosol] + O2 [cytosol] + 0.000614915 prot_Q9UNU6 [extracellular] -> 4-cholesten-7alpha,12alpha,24(S)-triol-3-one [cytosol] + H2O [cytosol] + NADP+ [cytosol]
   Genes: CYP8B1

81. (No1) (HMR_1740No1)
   4-cholesten-7alpha,12alpha,24(S)-triol-3-one [cytosol] + H+ [cytosol] + NADPH [cytosol] + 0.0014245 prot_P51857 [extracellular] -> 5beta-cholestan-7alpha,12alpha,24(S)-triol-3-one [cytosol] + NADP+ [cytosol]
   Genes: AKR1D1

82. (No1) (HMR_1742No1)
   5beta-cholestan-7alpha,12alpha,24(S)-triol-3-one [cytosol] + H+ [cytosol] + NADPH [cytosol] + 0.0036075 prot_P17516 [extracellular] -> 5beta-cholestan-3alpha,7alpha,12alpha,24(S)-tetrol [cytosol] + NADP+ [cytosol]
   Genes: AKR1C4

83. (No1) (HMR_1741No1)
   4-cholesten-7alpha,24(S)-diol-3-one [cytosol] + H+ [cytosol] + NADPH [cytosol] + 0.0014245 prot_P51857 [extracellular] -> 5beta-cholestan-7alpha,24(S)-diol-3-one [cytosol] + NADP+ [cytosol]
   Genes: AKR1D1

84. (No1) (HMR_1743No1)
   5beta-cholestan-7alpha,24(S)-diol-3-one [cytosol] + H+ [cytosol] + NADPH [cytosol] + 0.0036075 prot_P17516 [extracellular] -> 5beta-cholestan-3alpha,7alpha,24(S)-triol [cytosol] + NADP+ [cytosol]
   Genes: AKR1C4

85. (No1) (HMR_1746No1)
   5beta-cholestan-3alpha,7alpha,12alpha,24(S)-tetrol [mitochondria] + H+ [mitochondria] + NADPH [mitochondria] + O2 [mitochondria] + 0.00380518 prot_Q02318 [extracellular] -> 5beta-cholestan-3alpha,7alpha,12alpha,24(S),27-pentol [mitochondria] + H2O [mitochondria] + NADP+ [mitochondria]
   Genes: CYP27A1

86. (No1) (HMR_1748No1)
   5beta-cholestan-3alpha,7alpha,12alpha,24(S),27-pentol [mitochondria] + NADPH [mitochondria] + O2 [mitochondria] + 0.00380518 prot_Q02318 [extracellular] -> 3alpha,7alpha,12alpha,24(S)-tetrahydroxy-5beta-cholestan-27-al [mitochondria] + H+ [mitochondria] + H2O [mitochondria] + NADP+ [mitochondria]
   Genes: CYP27A1

87. (No1) (HMR_1750No1)
   3alpha,7alpha,12alpha,24(S)-tetrahydroxy-5beta-cholestan-27-al [mitochondria] + 3 H+ [mitochondria] + NADPH [mitochondria] + O2 [mitochondria] + 0.00380518 prot_Q02318 [extracellular] -> H2O [mitochondria] + NADP+ [mitochondria] + tetraHCA [mitochondria]
   Genes: CYP27A1

88. (No1) (HMR_1747No1)
   5beta-cholestan-3alpha,7alpha,24(S)-triol [mitochondria] + H+ [mitochondria] + NADPH [mitochondria] + O2 [mitochondria] + 0.00380518 prot_Q02318 [extracellular] -> 5beta-cholestan-3alpha,7alpha,24(S),27-tetrol [mitochondria] + H2O [mitochondria] + NADP+ [mitochondria]
   Genes: CYP27A1

89. (No1) (HMR_1749No1)
   5beta-cholestan-3alpha,7alpha,24(S),27-tetrol [mitochondria] + NADPH [mitochondria] + O2 [mitochondria] + 0.00380518 prot_Q02318 [extracellular] -> 3alpha,7alpha,24(S)-trihydroxy-5beta-cholestan-27-al [mitochondria] + H+ [mitochondria] + H2O [mitochondria] + NADP+ [mitochondria]
   Genes: CYP27A1

90. (No1) (HMR_1751No1)
   3alpha,7alpha,24(S)-trihydroxy-5beta-cholestan-27-al [mitochondria] + H+ [mitochondria] + NADPH [mitochondria] + O2 [mitochondria] + 0.00380518 prot_Q02318 [extracellular] -> 3,7,24THCA [mitochondria] + H2O [mitochondria] + NADP+ [mitochondria]
   Genes: CYP27A1

91. (arm) (arm_HMR_1754)
   ATP + CoA + tetraHCA -> pmet_HMR_1754  (cytosol)
   Genes: SLC27A5 or SLC27A2

92. (arm) (arm_HMR_1756)
   3,7,24THCA + ATP + CoA + 2 H+ -> pmet_HMR_1756  (cytosol)
   Genes: SLC27A5 or SLC27A2

93. (No1) (HMR_1760No1)
   25(R)TetraHCA-CoA [peroxisome] + 4.56121e-06 prot_Q9UHK6 [extracellular] -> (24R,25R)3alpha,7alpha,12alpha,24-tetrahydroxy-5beta-cholestanoyl-CoA [peroxisome]
   Genes: AMACR

94. (No1) (HMR_1761No1)
   3,7,24THCA-CoA [peroxisome] + 4.56121e-06 prot_Q9UHK6 [extracellular] -> (24R,25R)3alpha,7alpha,24-trihydroxy-5beta-cholestanoyl-CoA [peroxisome]
   Genes: AMACR

95. (No1) (HMR_1708No1)
   (24R,25R)3alpha,7alpha,24-trihydroxy-5beta-cholestanoyl-CoA [peroxisome] + NAD+ [peroxisome] + 1.41723e-06 prot_P51659 [extracellular] -> 3alpha,7alpha-dihydroxy-24-oxo-5beta-cholestanoyl coa [peroxisome] + H+ [peroxisome] + NADH [peroxisome]
   Genes: HSD17B4

96. (arm) (arm_HMR_1710)
   3alpha,7alpha-dihydroxy-24-oxo-5beta-cholestanoyl coa + CoA -> pmet_HMR_1710  (peroxisome)
   Genes: ACAA1 or SCP2 or MYO5B

97. (No1) (HMR_1762No1)
   cholesterol [mitochondria] + H+ [mitochondria] + NADPH [mitochondria] + O2 [mitochondria] + 0.0237417 prot_Q02318 [extracellular] -> 27-hydroxycholesterol [mitochondria] + H2O [mitochondria] + NADP+ [mitochondria]
   Genes: CYP27A1

98. (No1) (HMR_1765No1)
   27-hydroxycholesterol [cytosol] + H+ [cytosol] + NADPH [cytosol] + O2 [cytosol] + 0.00841751 prot_O75881 [extracellular] -> cholest-5-ene-3beta,7alpha,27-triol [cytosol] + H2O [cytosol] + NADP+ [cytosol]
   Genes: CYP7B1

99. (No1) (HMR_1766No1)
   cholest-5-ene-3beta,7alpha,27-triol [cytosol] + NAD+ [cytosol] + 0.0015753 prot_Q9H2F3 [extracellular] -> 4-cholesten-7alpha,27-diol-3-one [cytosol] + H+ [cytosol] + NADH [cytosol]
   Genes: HSD3B7

100. (No1) (HMR_1767No1)
   4-cholesten-7alpha,27-diol-3-one [cytosol] + H+ [cytosol] + NADPH [cytosol] + O2 [cytosol] + 0.000614915 prot_Q9UNU6 [extracellular] -> 4-cholesten-7alpha,12alpha,27-triol-3-one [cytosol] + H2O [cytosol] + NADP+ [cytosol]
   Genes: CYP8B1

101. (No1) (HMR_1768No1)
   4-cholesten-7alpha,12alpha,27-triol-3-one [cytosol] + H+ [cytosol] + NADPH [cytosol] + 0.0014245 prot_P51857 [extracellular] -> 5beta-cholestan-7alpha,12alpha,27-triol-3-one [cytosol] + NADP+ [cytosol]
   Genes: AKR1D1

102. (No1) (HMR_1770No1)
   5beta-cholestan-7alpha,12alpha,27-triol-3-one [cytosol] + H+ [cytosol] + NADPH [cytosol] + 0.0036075 prot_P17516 [extracellular] -> 5beta-cholestane-3alpha,7alpha,12alpha,26-tetrol [cytosol] + NADP+ [cytosol]
   Genes: AKR1C4

103. (No1) (HMR_1769No1)
   4-cholesten-7alpha,27-diol-3-one [cytosol] + H+ [cytosol] + NADPH [cytosol] + 0.0014245 prot_P51857 [extracellular] -> 5beta-cholestan-7alpha,27-diol-3-one [cytosol] + NADP+ [cytosol]
   Genes: AKR1D1

104. (No1) (HMR_1771No1)
   5beta-cholestan-7alpha,27-diol-3-one [cytosol] + H+ [cytosol] + NADPH [cytosol] + 0.0036075 prot_P17516 [extracellular] -> 5beta-cholestane-3alpha,7alpha,26-triol [cytosol] + NADP+ [cytosol]
   Genes: AKR1C4

105. (reversible) (arm) (arm_HMR_1684_REV)
   5beta-cholestane-3alpha,7alpha,26-triol + NAD+ -> pmet_HMR_1684_REV  (cytosol)
   Genes: ADHFE1 or ADH6 or ADH1A or ADH7 or ADH1B or ADH5 or ADH4 or ADH1C

106. (No1) (HMR_1776No1)
   cholesterol [endoplasmic reticulum] + H+ [endoplasmic reticulum] + NADPH [endoplasmic reticulum] + O2 [endoplasmic reticulum] + 5.26593e-08 prot_O95992 [extracellular] -> 25-hydroxycholesterol [endoplasmic reticulum] + H2O [endoplasmic reticulum] + NADP+ [endoplasmic reticulum]
   Genes: CH25H

107. (No1) (HMR_1777No1)
   25-hydroxycholesterol [endoplasmic reticulum] + H+ [endoplasmic reticulum] + NADPH [endoplasmic reticulum] + O2 [endoplasmic reticulum] + 0.00841751 prot_O75881 [extracellular] -> cholest-5-ene-3beta,7alpha,25-triol [endoplasmic reticulum] + H2O [endoplasmic reticulum] + NADP+ [endoplasmic reticulum]
   Genes: CYP7B1

108. (No1) (HMR_1781No1)
   cholesterol [endoplasmic reticulum] + H+ [endoplasmic reticulum] + NADPH [endoplasmic reticulum] + O2 [endoplasmic reticulum] + 5.26593e-08 prot_O95992 [extracellular] -> 20-hydroxycholesterol [endoplasmic reticulum] + H2O [endoplasmic reticulum] + NADP+ [endoplasmic reticulum]
   Genes: CH25H

109. (arm) (arm_HMR_1783)
   20-hydroxycholesterol + NAD+ -> pmet_HMR_1783  (endoplasmic reticulum)
   Genes: HSD3B1 or HSD3B2

110. (No1) (HMR_1784No1)
   cholesterol [mitochondria] + H+ [mitochondria] + NADPH [mitochondria] + O2 [mitochondria] + 5.26593e-08 prot_O95992 [extracellular] -> 26-hydroxycholesterol [mitochondria] + H2O [mitochondria] + NADP+ [mitochondria]
   Genes: CH25H

111. (No1) (HMR_1790No1)
   26-hydroxycholesterol [mitochondria] + NADP+ [mitochondria] + 0.00380518 prot_Q02318 [extracellular] -> 3beta-hydroxy-5-cholestenal [mitochondria] + H+ [mitochondria] + NADPH [mitochondria]
   Genes: CYP27A1

112. (No1) (HMR_1792No1)
   3beta-hydroxy-5-cholestenal [mitochondria] + H2O [mitochondria] + NADP+ [mitochondria] + 0.00380518 prot_Q02318 [extracellular] -> 3beta-hydroxy-5-cholestene-27-oate [mitochondria] + H+ [mitochondria] + NADPH [mitochondria]
   Genes: CYP27A1

113. (No1) (HMR_1794No1)
   3beta-hydroxy-5-cholestene-27-oate [mitochondria] + H+ [mitochondria] + NADPH [mitochondria] + O2 [mitochondria] + 0.00380518 prot_Q02318 [extracellular] -> 3beta,7alpha-dihydroxy-5-cholestenoate [mitochondria] + H2O [mitochondria] + NADP+ [mitochondria]
   Genes: CYP27A1

114. (No1) (HMR_1796No1)
   3beta,7alpha-dihydroxy-5-cholestenoate [mitochondria] + NADP+ [mitochondria] + 0.00380518 prot_Q02318 [extracellular] -> 7alpha-hydroxy-3-oxo-4-cholestenoic acid [mitochondria] + H+ [mitochondria] + NADPH [mitochondria]
   Genes: CYP27A1

115. (reversible) (No1) (HMR_1792_REVNo1)
   3beta-hydroxy-5-cholestene-27-oate [mitochondria] + H+ [mitochondria] + NADPH [mitochondria] + 0.00380518 prot_Q02318 [extracellular] -> 3beta-hydroxy-5-cholestenal [mitochondria] + H2O [mitochondria] + NADP+ [mitochondria]
   Genes: CYP27A1

116. (reversible) (No1) (HMR_1790_REVNo1)
   3beta-hydroxy-5-cholestenal [mitochondria] + H+ [mitochondria] + NADPH [mitochondria] + 0.00380518 prot_Q02318 [extracellular] -> 26-hydroxycholesterol [mitochondria] + NADP+ [mitochondria]
   Genes: CYP27A1

117. (arm) (arm_HMR_1798)
   26-hydroxycholesterol + H+ + NADPH + O2 -> pmet_HMR_1798  (mitochondria)
   Genes: CYP2E1 or CYP27A1

118. (No1) (HMR_1785No1)
   cholesterol [endoplasmic reticulum] + H+ [endoplasmic reticulum] + NADPH [endoplasmic reticulum] + O2 [endoplasmic reticulum] + 5.26593e-08 prot_O95992 [extracellular] -> 26-hydroxycholesterol [endoplasmic reticulum] + H2O [endoplasmic reticulum] + NADP+ [endoplasmic reticulum]
   Genes: CH25H

119. (No1) (HMR_1786No1)
   cholesterol [cytosol] + H+ [cytosol] + NADPH [cytosol] + O2 [cytosol] + 5.26593e-08 prot_O95992 [extracellular] -> 26-hydroxycholesterol [cytosol] + H2O [cytosol] + NADP+ [cytosol]
   Genes: CH25H

120. (arm) (arm_HMR_1797)
   26-hydroxycholesterol + H+ + NADPH + O2 -> pmet_HMR_1797  (cytosol)
   Genes: CYP2E1 or CYP27A1

121. (No1) (HMR_1800No1)
   cholest-5-ene-3beta,7alpha,27-triol [mitochondria] + NADPH [mitochondria] + O2 [mitochondria] + 0.00380518 prot_Q02318 [extracellular] -> 3beta,7alpha-dihydroxy-5-cholestenoate [mitochondria] + H+ [mitochondria] + H2O [mitochondria] + NADP+ [mitochondria]
   Genes: CYP27A1

122. (arm) (arm_HMR_1802)
   5beta-cholestan-3alpha,7alpha,12alpha-triol + H+ + NADPH + O2 -> pmet_HMR_1802  (mitochondria)
   Genes: CYP2E1 or CYP27A1

123. (No1) (HMR_1810No1)
   5beta-cholestan-3alpha,7alpha,12alpha-triol [endoplasmic reticulum] + H+ [endoplasmic reticulum] + NADPH [endoplasmic reticulum] + O2 [endoplasmic reticulum] + 2.17865e-05 prot_P08684 [extracellular] -> 5beta-cholestane-3alpha,7alpha,12alpha,25-tetrol [endoplasmic reticulum] + H2O [endoplasmic reticulum] + NADP+ [endoplasmic reticulum]
   Genes: CYP3A4

124. (No1) (HMR_1811No1)
   5beta-cholestane-3alpha,7alpha,12alpha,25-tetrol [endoplasmic reticulum] + H+ [endoplasmic reticulum] + NADPH [endoplasmic reticulum] + O2 [endoplasmic reticulum] + 0.00380518 prot_Q02318 [extracellular] -> 5beta-cholestane-3alpha,7alpha,12alpha,24s,25-pentol [endoplasmic reticulum] + H2O [endoplasmic reticulum] + NADP+ [endoplasmic reticulum]
   Genes: CYP27A1

125. (reversible) (arm) (arm_HMR_1813_REV)
   5beta-cholestane-3alpha,7alpha,12alpha,24s,25-pentol + NADP+ -> pmet_HMR_1813_REV  (endoplasmic reticulum)
   Genes: HSD17B14 or HSD3B7 or DHRS2 or HTATIP2 or RDH10 or MDH1B or RDH12 or CBR4 or CTBP1 or RDH13 or BDH2 or HSD11B1L or SDR9C7 or SDR16C5 or HSD11B2 or SDR42E2 or SDR42E1 or WWOX or AKR1C1 or ADH5 or AKR1B10 or HSD17B11 or AKR1C4 or HSD17B8 or AKR1B15 or RDH14

126. (arm) (arm_HMR_1813)
   3alpha,7alpha,12alpha,25-tetrahydroxy-5beta-cholestane-24-one + H+ + NADPH -> pmet_HMR_1813  (endoplasmic reticulum)
   Genes: HSD17B14 or HSD3B7 or DHRS2 or HTATIP2 or RDH10 or MDH1B or RDH12 or CBR4 or CTBP1 or RDH13 or BDH2 or HSD11B1L or SDR9C7 or SDR16C5 or HSD11B2 or SDR42E2 or SDR42E1 or WWOX or AKR1C1 or ADH5 or AKR1B10 or HSD17B11 or AKR1C4 or HSD17B8 or AKR1B15 or RDH14

127. (No1) (HMR_1831No1)
   cholate [endoplasmic reticulum] + H2O [endoplasmic reticulum] + NADP+ [endoplasmic reticulum] + 0.00231481 prot_P22680 [extracellular] -> 3alpha,12alpha-dihydroxy-5beta-cholanate [endoplasmic reticulum] + H+ [endoplasmic reticulum] + NADPH [endoplasmic reticulum] + O2 [endoplasmic reticulum]
   Genes: CYP7A1

128. (arm) (arm_HMR_1833)
   3alpha,12alpha-dihydroxy-5beta-cholanate + ATP + CoA -> pmet_HMR_1833  (endoplasmic reticulum)
   Genes: SLC27A5 or SLC27A2

129. (No1) (HMR_1840No1)
   H+ [endoplasmic reticulum] + lithocholate [endoplasmic reticulum] + NADPH [endoplasmic reticulum] + O2 [endoplasmic reticulum] + 0.000614915 prot_Q9UNU6 [extracellular] -> 3alpha,12alpha-dihydroxy-5beta-cholanate [endoplasmic reticulum] + H2O [endoplasmic reticulum] + NADP+ [endoplasmic reticulum]
   Genes: CYP8B1

130. (arm) (arm_HMR_3799)
   H2O + propanoyl-CoA -> pmet_HMR_3799  (mitochondria)
   Genes: ACOT7 or ACOT2 or BAAT or ACOT4 or ACOT1 or ACOT6

131. (No1) (HMR_3908No1)
   cysteine [cytosol] + O2 [cytosol] + 0.000163399 prot_Q16878 [extracellular] -> 3-sulfinoalanine [cytosol]
   Genes: CDO1

132. (arm) (arm_HMR_3910)
   3-sulfinoalanine -> pmet_HMR_3910  (cytosol)
   Genes: GAD1 or GAD2 or CSAD

133. (arm) (arm_HMR_8065)
   L-cysteate -> pmet_HMR_8065  (cytosol)
   Genes: GAD1 or GAD2 or CSAD

134. (reversible) (arm) (arm_HMR_1692_REV)
   3alpha,7alpha-dihydroxy-5beta-cholestanate + H+ + NADH -> pmet_HMR_1692_REV  (cytosol)
   Genes: ALDH3A2 or ALDH2 or ALDH1B1 or ALDH9A1 or ALDH7A1

135. (reversible) (arm) (arm_HMR_1727_REV)
   ATP + chenodiol + CoA -> pmet_HMR_1727_REV  (endoplasmic reticulum)
   Genes: SLC27A5 or SLC27A2

136. (reversible) (arm) (arm_HMR_1833_REV)
   AMP + deoxycholoyl-CoA + PPi -> pmet_HMR_1833_REV  (endoplasmic reticulum)
   Genes: SLC27A5 or SLC27A2

137. (No1) (HMR_1667No1)
   choloyl-CoA [peroxisome] + taurine [peroxisome] + 8.41751e-07 prot_Q14032 [extracellular] -> CoA [peroxisome] + taurocholate [peroxisome]
   Genes: BAAT

138. (No1) (HMR_1703No1)
   25(R)DHCA-CoA [peroxisome] + 4.56121e-06 prot_Q9UHK6 [extracellular] -> 25(S)DHCA-CoA [peroxisome]
   Genes: AMACR

139. (No1) (HMR_1704No1)
   25(S)DHCA-CoA [peroxisome] + O2 [peroxisome] + 6.79695e-06 prot_Q99424 [extracellular] -> 3alpha,7alpha-dihydroxy-5beta-cholest-24-enoyl-CoA [peroxisome] + H2O2 [peroxisome]
   Genes: ACOX2

140. (No1) (HMR_1706No1)
   3alpha,7alpha-dihydroxy-5beta-cholest-24-enoyl-CoA [peroxisome] + H2O [peroxisome] + 3.85802e-09 prot_P51659 [extracellular] -> (24R,25R)3alpha,7alpha,24-trihydroxy-5beta-cholestanoyl-CoA [peroxisome]
   Genes: HSD17B4

141. (reversible) (No1) (HMR_1703_REVNo1)
   25(S)DHCA-CoA [peroxisome] + 4.56121e-06 prot_Q9UHK6 [extracellular] -> 25(R)DHCA-CoA [peroxisome]
   Genes: AMACR

142. (No1) (HMR_1720No1)
   chenodeoxycholoyl-CoA [peroxisome] + taurine [peroxisome] + 8.41751e-07 prot_Q14032 [extracellular] -> CoA [peroxisome] + taurochenodeoxycholate [peroxisome]
   Genes: BAAT

143. (arm) (arm_HMR_1805)
   5beta-cholestane-3alpha,7alpha,12alpha,27-tetraol + H+ + NADPH + O2 -> pmet_HMR_1805  (mitochondria)
   Genes: CYP2E1 or CYP27A1

144. (No1) (HMR_1806No1)
   3alpha,7alpha,12alpha-trihydroxy-5beta-cholestan-27-al [mitochondria] + H+ [mitochondria] + NADH [mitochondria] + 0.00380518 prot_Q02318 [extracellular] -> 5beta-cholestane-3alpha,7alpha,12alpha,27-tetraol [mitochondria] + NAD+ [mitochondria]
   Genes: CYP27A1

145. (reversible) (arm) (arm_HMR_1802_REV)
   5beta-cholestane-3alpha,7alpha,12alpha,27-tetraol + H2O + NADP+ -> pmet_HMR_1802_REV  (mitochondria)
   Genes: CYP2E1 or CYP27A1

146. (reversible) (No1) (HMR_1806_REVNo1)
   5beta-cholestane-3alpha,7alpha,12alpha,27-tetraol [mitochondria] + NAD+ [mitochondria] + 0.00380518 prot_Q02318 [extracellular] -> 3alpha,7alpha,12alpha-trihydroxy-5beta-cholestan-27-al [mitochondria] + H+ [mitochondria] + NADH [mitochondria]
   Genes: CYP27A1

147. (No1) (HMR_1807No1)
   3alpha,7alpha,12alpha-trihydroxy-5beta-cholestan-27-al [mitochondria] + H2O [mitochondria] + 0.00380518 prot_Q02318 [extracellular] -> 5beta-cholestane-3alpha,7alpha,12alpha,27,27-pentaol [mitochondria]
   Genes: CYP27A1

148. (reversible) (No1) (HMR_1807_REVNo1)
   5beta-cholestane-3alpha,7alpha,12alpha,27,27-pentaol [mitochondria] + 0.00380518 prot_Q02318 [extracellular] -> 3alpha,7alpha,12alpha-trihydroxy-5beta-cholestan-27-al [mitochondria] + H2O [mitochondria]
   Genes: CYP27A1

149. (No1) (HMR_1837No1)
   CoA [peroxisome] + taurodeoxycholate [peroxisome] + 8.41751e-07 prot_Q14032 [extracellular] -> deoxycholoyl-CoA [peroxisome] + taurine [peroxisome]
   Genes: BAAT

150. (reversible) (No1) (HMR_1837_REVNo1)
   deoxycholoyl-CoA [peroxisome] + taurine [peroxisome] + 8.41751e-07 prot_Q14032 [extracellular] -> CoA [peroxisome] + taurodeoxycholate [peroxisome]
   Genes: BAAT

151. (reversible) (No1) (HMR_1842_REVNo1)
   ATP [peroxisome] + lithocholate [peroxisome] + taurine [peroxisome] + 8.41751e-07 prot_Q14032 [extracellular] -> AMP [peroxisome] + PPi [peroxisome] + taurolithocholate [peroxisome]
   Genes: BAAT

152. (No1) (HMR_1842No1)
   AMP [peroxisome] + PPi [peroxisome] + taurolithocholate [peroxisome] + 8.41751e-07 prot_Q14032 [extracellular] -> ATP [peroxisome] + lithocholate [peroxisome] + taurine [peroxisome]
   Genes: BAAT

153. (reversible) (No1) (HMR_1845_REVNo1)
   ATP [peroxisome] + glycine [peroxisome] + lithocholate [peroxisome] + 8.41751e-07 prot_Q14032 [extracellular] -> AMP [peroxisome] + glycolithocholate [peroxisome] + PPi [peroxisome]
   Genes: BAAT

154. (No1) (HMR_1845No1)
   AMP [peroxisome] + glycolithocholate [peroxisome] + PPi [peroxisome] + 8.41751e-07 prot_Q14032 [extracellular] -> ATP [peroxisome] + glycine [peroxisome] + lithocholate [peroxisome]
   Genes: BAAT

Genes: SLC27A5, SLC27A2, GAD1, GAD2, CSAD, CYP7A1, HSD3B7, CYP8B1, AKR1D1, AKR1C4, AKR1C2, AKR1C1, AKR1C3, CYP27A1, AMACR, ACOX3, ACOX1, HSD17B4, EHHADH, ACAA1, SCP2, MYO5B, IDH3G, PDZD4, ABCD1, SLC6A8, PNCK, DUSP9, SSR4, SRPK3, BCAP31, PLXNB3, L1CAM, ACOT8, BAAT, ADHFE1, ADH6, ADH1A, ADH7, ADH1B, ADH5, ADH4, ADH1C, ALDH3A2, ALDH2, ALDH1B1, ALDH9A1, ALDH7A1, ACOX2, ACOT7, ACOT2, ACOT4, ACOT1, ACOT6, STS, CYP46A1, CYP39A1, CYP7B1, CH25H, HSD3B1, HSD3B2, CYP2E1, CYP3A4, HSD17B14, DHRS2, HTATIP2, RDH10, MDH1B, RDH12, CBR4, CTBP1, RDH13, BDH2, HSD11B1L, SDR9C7, SDR16C5, HSD11B2, SDR42E2, SDR42E1, WWOX, AKR1B10, HSD17B11, HSD17B8, AKR1B15, RDH14, SULT2A1, CDO1, ADO